Glycine, serine and threonine metabolism in an organism or community that the file does not name
Subsystem of lane121s003951_bin.1.p (franciscozorrilla/soil_auxo), a genome-scale metabolic model of an organism or community that the file does not name. It holds 3 reactions and 2 genes.
The model file names no subsystems; reactions are grouped by the subsystem or pathway that their identifiers have in BiGG, VMH, KEGG or MetaCyc, so a group may be only a fragment of its pathway.

1. ALAS
   Glycine + H+ + Succinyl-CoA <-> 5-Amino-4-oxopentanoate + CO2 + CoA  (cytosol)

2. Betaine-aldehyde dehydrogenase (BETALDHx), EC 1.2.1.8
   Betaine aldehyde + H2O + NAD+ -> Glycine betaine + 2 H+ + NADH  (cytosol)
   Genes: NODE_9_length_160734_cov_196_175504_63

3. 2-Oxobutanoate dehydrogenase, cytosolic (OBDHc)
   2-Oxobutanoate + CoA + NAD+ -> CO2 + NADH + Propanoyl-CoA  (cytosol)
   Genes: NODE_3_length_229552_cov_126_883347_154